Pyruvate metabolism in Anaeromyxobacter sp. (strain K)
Subsystem of Path2Models BMID000000141492, a genome-scale metabolic model of Anaeromyxobacter sp. (strain K). It holds 43 reactions and 89 genes.
The model assigns no subsystems; reactions are grouped by the KEGG pathway of their KEGG reaction, so a group may be only a fragment of its pathway. Arrows are two-way because the pipeline did not curate directions.

reaction | equation | compartment | EC | gene rule | PMID
Acetyl-CoA:acetyl-CoA C-acetyltransferase | CoA + acetoacetyl-CoA(4-) <-> 2 acetyl-CoA(4-) | intracellular | 2.3.1.16, 2.3.1.9 | AnaeK_0068 or AnaeK_1499 | -
acetyl-CoA:enzyme N6-(dihydrolipoyl)lysine S-acetyltransferase | dihydrolipoylprotein + acetyl-CoA(4-) <-> CoA + [Dihydrolipoyllysine-residue acetyltransferase] S-acetyldihydrolipoyllysine | intracellular | 2.3.1.12 | AnaeK_1744 or AnaeK_2035 or AnaeK_1745 or AnaeK_2038 | -
R03270 | H(+) + [Dihydrolipoyllysine-residue acetyltransferase] S-acetyldihydrolipoyllysine + Thiamine diphosphate <-> 2-Hydroxyethyl-ThPP + Enzyme N6-(lipoyl)lysine | intracellular | 1.2.4.1 | AnaeK_1745 or AnaeK_1744 or AnaeK_2035 or AnaeK_2038 | -
pyruvate:thiamin diphosphate acetaldehydetransferase (decarboxylating) | H(+) + H(+) + pyruvate + Thiamine diphosphate <-> CO(2) + 2-Hydroxyethyl-ThPP | intracellular | 1.2.4.1, 2.2.1.6, 4.1.1.1 | AnaeK_1745 or AnaeK_1073 or AnaeK_1900 or AnaeK_1901 or AnaeK_1744 or AnaeK_2035 or AnaeK_2038 or MetaCyc_GHB0_1440_MONOMER or MetaCyc_GHB0_1764_MONOMER | -
GTP:oxaloacetate carboxy-lyase (adding GTP;phosphoenolpyruvate-forming) | H(+) + oxaloacetate + GTP <-> CO(2) + GDP(2-) + phosphoenolpyruvate | intracellular | 4.1.1.32 | AnaeK_3734 or MetaCyc_GHB0_3790_MONOMER | -
ITP:oxaloacetate carboxy-lyase (adding ITP; phosphoenolpyruvate-forming) | H(+) + CO(2) + phosphoenolpyruvate + IDP <-> ITP(3-) + oxaloacetate | intracellular | 4.1.1.32, 4.1.1.49 | AnaeK_3734 | -
(S)-malate:NAD+ oxidoreductase | H(+) + NADH(2-) + oxaloacetate <-> NAD(+) + (S)-malate | intracellular | 1.1.1.299, 1.1.1.37, 1.1.1.38 | AnaeK_1649 or AnaeK_2234 or MetaCyc_GHB0_1538_MONOMER or MetaCyc_GHB0_3286_MONOMER | -
(S)-malate hydro-lyase (fumarate-forming) | H2O + fumarate(2-) <-> (S)-malate | intracellular | 4.2.1.2 | AnaeK_0275 or AnaeK_1245 or AnaeK_1809 or MetaCyc_GHB0_1260_MONOMER | -
(S)-Malate:NADP+ oxidoreductase(oxaloacetate-decarboxylating) | CO(2) + pyruvate + NADPH <-> NADP(+) + (S)-malate | intracellular | 1.1.1.38, 1.1.1.39, 1.1.1.40, 4.1.1.3 | AnaeK_4039 or MetaCyc_GHB0_1668_MONOMER or MetaCyc_GHB0_2258_MONOMER or MetaCyc_GHB0_4098_MONOMER | -
acetyl-CoA:glyoxylate C-acetyltransferase (thioester-hydrolysing, carboxymethyl-forming) | H2O + acetyl-CoA(4-) + glyoxylate <-> H(+) + CoA + (S)-malate | intracellular | 2.3.3.9, 4.1.3.2 | AnaeK_4006 or MetaCyc_GHB0_3140_MONOMER or MetaCyc_GHB0_4065_MONOMER | -
(S)-malate:NAD+ oxidoreductase (decarboxylating) | NAD(+) + (S)-malate <-> NADH(2-) + CO(2) + pyruvate | intracellular | 1.1.1.38, 1.1.1.39, 1.1.1.40, 4.1.1.3 | AnaeK_4039 or MetaCyc_GHB0_1668_MONOMER or MetaCyc_GHB0_2258_MONOMER | -
pyruvate:ubiquinone oxidoreductase | H2O + pyruvate + Ubiquinone <-> CO(2) + acetate + Ubiquinol | intracellular | 1.2.5.1 | AnaeK_0856 | -
ATP:acetate phosphotransferase | acetyl phosphate(2-) + ADP <-> acetate + ATP | intracellular | 2.7.2.1, 2.7.2.15 | AnaeK_2983 or AnaeK_4009 or MetaCyc_GHB0_3026_MONOMER or MetaCyc_GHB0_3268_MONOMER or MetaCyc_GHB0_4068_MONOMER | -
Acetyl-CoA hydrolase | H2O + acetyl-CoA(4-) <-> H(+) + CoA + acetate | intracellular | 3.1.2.1 | AnaeK_2572 or MetaCyc_GHB0_1034_MONOMER or MetaCyc_GHB0_2604_MONOMER | -
ATP:acetate adenylyltransferase | H(+) + acetate + ATP <-> diphosphate(3-) + acetyl AMP | intracellular | 6.2.1.1 | AnaeK_2705 or AnaeK_3479 | -
acetyl adenylate:CoA acetyltransferase | H(+) + AMP + acetyl-CoA(4-) <-> CoA + acetyl AMP | intracellular | 6.2.1.1 | AnaeK_2705 or AnaeK_3479 | -
ATP:pyruvate,phosphate phosphotransferase | pyruvate + ATP + phosphate <-> H(+) + diphosphate(3-) + AMP + phosphoenolpyruvate | intracellular | 2.7.9.1 | AnaeK_4160 or MetaCyc_GHB0_3093_MONOMER or MetaCyc_GHB0_4219_MONOMER | -
ATP:pyruvate 2-O-phosphotransferase | pyruvate + ATP <-> H(+) + ADP + phosphoenolpyruvate | intracellular | 2.7.1.40 | AnaeK_4367 or AnaeK_2231 or MetaCyc_GHB0_4426_MONOMER | -
NTP:pyruvate O2-phosphotransferase | pyruvate + ribonucleoside triphosphate <-> ribonucleoside diphosphate + phosphoenolpyruvate | intracellular | 2.7.1.40 | AnaeK_4367 | -
ATP:oxaloacetate carboxy-lyase (transphosphorylating;phosphoenolpyruvate-forming) | CO(2) + ADP + phosphoenolpyruvate <-> ATP + oxaloacetate | intracellular | 4.1.1.49 | AnaeK_3734 | -
Pyruvate:carbon-dioxide ligase (ADP-forming) | pyruvate + ATP + bicarbonate <-> H(+) + oxaloacetate + ADP + phosphate | intracellular | 6.4.1.1 | AnaeK_3114 or MetaCyc_GHB0_3157_MONOMER | -
phosphate:oxaloacetate carboxy-lyase (adding phosphate;phosphoenolpyruvate-forming) | H(+) + oxaloacetate + phosphate <-> CO(2) + H2O + phosphoenolpyruvate | intracellular | 4.1.1.31 | AnaeK_3734 | -
pyruvate:ferredoxin 2-oxidoreductase (CoA-acetylating) | H(+) + CO(2) + reduced ferredoxin + acetyl-CoA(4-) <-> CoA + oxidized ferredoxin + pyruvate | intracellular | 1.2.7.-, 1.2.7.1 | AnaeK_1744 or AnaeK_1745 or AnaeK_2035 or AnaeK_2038 or AnaeK_0230 or MetaCyc_GHB0_45_MONOMER or MetaCyc_GHB0_1941_MONOMER | -
Acetyl-CoA:formate C-acetyltransferase | CoA + pyruvate <-> acetyl-CoA(4-) + formate | intracellular | 1.97.1.4, 2.3.1.54 | AnaeK_1744 or AnaeK_1745 or AnaeK_2035 or AnaeK_2038 | -
acetyl-CoA:3-methyl-2-oxobutanoate C-acetyltransferase (thioester-hydrolysing, carboxymethyl-forming) | H2O + acetyl-CoA(4-) + 3-methyl-2-oxobutanoate <-> H(+) + CoA + (2S)-2-isopropylmalate(2-) | intracellular | 2.3.3.13, 4.1.3.12 | AnaeK_1806 or AnaeK_1897 or AnaeK_3135 or MetaCyc_GHB0_1917_MONOMER or MetaCyc_GHB0_3178_MONOMER | -
acetyl-CoA:2-oxoglutarate C-acetyltransferase (thioester-hydrolysing, carboxymethyl forming) | H2O + 2-oxoglutarate + acetyl-CoA(4-) <-> H(+) + (2R)-homocitrate + CoA | intracellular | 2.3.3.14, 4.1.3.21 | AnaeK_2424 or MetaCyc_GHB0_2456_MONOMER | -
acetyl-CoA:phosphate acetyltransferase | CoA + acetyl phosphate(2-) <-> acetyl-CoA(4-) + phosphate | intracellular | 2.3.1.8 | AnaeK_2982 or MetaCyc_GHB0_3025_MONOMER | -
Acetyl-CoA:carbon-dioxide ligase (ADP-forming) | H(+) + malonyl-CoA(5-) + ADP + phosphate <-> acetyl-CoA(4-) + ATP + bicarbonate | intracellular | 6.4.1.2 | AnaeK_0683 or AnaeK_0684 or AnaeK_2353 or AnaeK_2606 | -
Acetate:CoA ligase (ADP-forming) | CoA + acetate + ATP <-> acetyl-CoA(4-) + ADP + phosphate | intracellular | 6.2.1.13 | AnaeK_2705 or AnaeK_3479 | -
acetaldehyde:NAD+ oxidoreductase (CoA-acetylating) | H(+) + NADH(2-) + acetyl-CoA(4-) <-> CoA + acetaldehyde + NAD(+) | intracellular | 1.2.1.10 | MetaCyc_GHB0_1212_MONOMER or MetaCyc_GHB0_3165_MONOMER | -
Acetaldehyde:NAD+ oxidoreductase | H2O + acetaldehyde + NAD(+) <-> 2 H(+) + NADH(2-) + acetate | intracellular | 1.17.1.4, 1.2.1.18, 1.2.1.19, 1.2.1.21, 1.2.1.22, 1.2.1.24, 1.2.1.28, 1.2.1.3, 1.2.1.31, 1.2.1.32, 1.2.1.36, 1.2.1.39, 1.2.1.41, 1.2.1.46, 1.2.1.47, 1.2.1.48, 1.2.1.5, 1.2.1.69, 1.2.1.8, 1.5.1.12 | MetaCyc_GHB0_1212_MONOMER or MetaCyc_GHB0_3165_MONOMER | -
Acetyl phosphate phosphohydrolase | H2O + acetyl phosphate(2-) <-> H(+) + acetate + phosphate | intracellular | 3.6.1.7 | AnaeK_0729 | -
diphosphate:acetate phosphotransferase | acetyl phosphate(2-) + phosphate <-> diphosphate(3-) + acetate | intracellular | 2.7.2.12 | AnaeK_2983 or AnaeK_4009 | -
enzyme N6-(dihydrolipoyl)lysine:NAD+ oxidoreductase | H(+) + NADH(2-) + Enzyme N6-(lipoyl)lysine <-> dihydrolipoylprotein + NAD(+) | intracellular | 1.8.1.4 | AnaeK_2038 or AnaeK_0829 or AnaeK_0830 or AnaeK_1916 or AnaeK_1917 or AnaeK_1918 or AnaeK_1919 or AnaeK_1920 or AnaeK_1921 or AnaeK_3111 or AnaeK_3112 or AnaeK_2033 or AnaeK_2034 or AnaeK_1744 or AnaeK_1745 or AnaeK_2035 | -
(R)-Lactaldehyde:NAD+ 2-oxidoreductase | H2O + NAD(+) + (R)-lactaldehyde <-> 2 H(+) + NADH(2-) + (R)-lactate | intracellular | 1.2.1.21, 1.2.1.23 | - | -
(R)-S-Lactoylglutathione hydrolase | H(+) + (R)-lactate + glutathione <-> (R)-S-lactoylglutathionate(1-) + H2O | intracellular | 3.1.2.6 | AnaeK_1894 or MetaCyc_GHB0_1913_MONOMER | -
(R)-S-Lactoylglutathione methylglyoxal-lyase (isomerizing) | methylglyoxal + glutathione <-> (R)-S-lactoylglutathionate(1-) | intracellular | 4.4.1.5 | AnaeK_1765 or MetaCyc_GHB0_1784_MONOMER | -
(R)-Lactate:NAD+ oxidoreductase | H(+) + NADH(2-) + pyruvate <-> (R)-lactate + NAD(+) | intracellular | 1.1.1.28 | - | -
(S)-Lactate:NAD+ oxidoreductase | H(+) + NADH(2-) + pyruvate <-> (S)-lactate + NAD(+) | intracellular | 1.1.1.27 | MetaCyc_GHB0_1668_MONOMER | -
oxaloacetate carboxy-lyase (pyruvate-forming) | H(+) + oxaloacetate <-> CO(2) + pyruvate | intracellular | 1.1.1.38, 1.1.1.40, 4.1.1.-, 4.1.1.3 | AnaeK_3114 | -
ATP:pyruvate,water phosphotransferase | H2O + pyruvate + ATP <-> 2 H(+) + AMP + phosphoenolpyruvate + phosphate | intracellular | 2.7.9.2 | AnaeK_4367 | -
(S)-malate:NADP+ oxidoreductase | H(+) + oxaloacetate + NADPH <-> NADP(+) + (S)-malate | intracellular | 1.1.1.299, 1.1.1.82 | AnaeK_1649 or AnaeK_2234 or MetaCyc_GHB0_1668_MONOMER or MetaCyc_GHB0_2258_MONOMER | -
Succinate:ubiquinone oxidoreductase | succinate(2-) + Ubiquinone <-> Ubiquinol + fumarate(2-) | intracellular | 1.3.5.1 | AnaeK_1782 or AnaeK_2722 or AnaeK_2723 or AnaeK_2724 or AnaeK_3018 or AnaeK_3019 or AnaeK_3020 | -